superpathway of adenosylcobalamin salvage from cobinamide II in an organism or community that the file does not name
Subsystem of UTI89 (AuReMe/MeneVal), a genome-scale metabolic model of an organism or community that the file does not name. It holds 4 reactions and 6 genes.

- H+ + adenosyl-cobinamide phosphate + GTP -> adenosylcobinamide-GDP + diphosphate in the cytosol. Adenosyl cobinamide phosphate guanyltransferase, encoded by UTI89_C2231.
- adenosylcobinamide-GDP + α-ribazole 5'-phosphate -> adenosylcobalamin 5'-phosphate + GMP + H+ in the cytosol. cobalamin 5'-phosphate synthase / cobalamin synthase, encoded by UTI89_C2230.
- adenosylcobalamin 5'-phosphate + H2O -> adenosylcobalamin + phosphate in the cytosol. alpha-ribazole-5'-phosphate phosphatase, encoded by UTI89_C0641.
- β-nicotinate D-ribonucleotide + 5,6-dimethylbenzimidazole -> α-ribazole 5'-phosphate + nicotinate + H+ in the cytosol. CobT, subunit of dimethylbenzimidazole phosphoribosyltransferase, encoded by (UTI89_C2229) or (UTI89_C1249) or (UTI89_C1248).

Genes: UTI89_C2230, UTI89_C2231, UTI89_C2229, UTI89_C1249, UTI89_C1248, UTI89_C0641